EMBL GEMs Clostridium stercorarium subsp stercorarium DSM 8532: Anaplerotic Reactions
Organism: Clostridium stercorarium subsp stercorarium DSM 8532
3 reactions and 2 genes.
The model file names no subsystems; reactions are grouped by the subsystem or pathway that their identifiers have in BiGG, VMH, KEGG or MetaCyc, so a group may be only a fragment of its pathway.

- L-Malate + NAD+ => CO2 + NADH + Pyruvate in the cytosol. Malic enzyme (NAD) (EC 1.1.1.39), encoded by WP_015360346.1.
- L-Malate + NADP+ => CO2 + NADPH + Pyruvate in the cytosol. Malic enzyme (NADP) (EC 1.1.1.40), encoded by WP_015360346.1.
- ATP + Oxaloacetate => ADP + CO2 + Phosphoenolpyruvate in the cytosol. Phosphoenolpyruvate carboxykinase (EC 4.1.1.49), encoded by WP_015358698.1.